SRR9220471.asm1 (Gibbons-Lab/2021_microbiome_course_data): Amino Acid Metabolism
Organism: an organism or community that the file does not name
43 reactions and 24 genes.
The model file names no subsystems; reactions are grouped by the subsystem or pathway that their identifiers have in BiGG, VMH, KEGG or MetaCyc, so a group may be only a fragment of its pathway.

1. 2-Acetolactate methylmutase (2ACLMM)
   (S)-2-Acetolactate -> 2-Oxo-3-hydroxyisovalerate  (cytosol)
   Genes: k141_19_90

2. (R)-2,3-Dihydroxy-3-methylbutanoate:NADP+ oxidoreductase (KARA4)
   (R)-2,3-Dihydroxy-3-methylbutanoate + NADP+ <-> 2-Oxo-3-hydroxyisovalerate + H+ + NADPH  (cytosol)
   Genes: k141_19_90

3. 2 methylbutanal dehydrogenase acid forming (2MBALDH)
   2 methylbutyraldehyde + H2O + NAD+ <-> 2 methyl butanoic acid + 2 H+ + NADH  (cytosol)

4. O3-Acetyl-L-serine acetate-lyase (adding hydrogen sulfide) (ACSERHS)
   O-Acetyl-L-serine + Reduced thioredoxin + Thiosulfate -> Acetate + L-Cysteine + Sulfite + Oxidized thioredoxin + H+  (cytosol)
   Genes: k141_21_553

5. Aspartate transaminase (ASPTA4)
   2-Oxoglutarate + L-Cysteine -> L-Glutamate + Mercaptopyruvate  (cytosol)
   Genes: k141_19_281

6. Acetyldiaminopimelate transaminase (ADPTA)
   2-Oxoglutarate + N6 Acetyl LL 2 6 diaminoheptanedioate + H+ <-> N Acetyl L 2 amino 6 oxopimelate + L-Glutamate  (cytosol)

7. Aminopeptidase (AMPEP5)
   Ala L glu L + H2O <-> L-Alanine + L-Glutamate  (cytosol)
   Genes: k141_15_116

8. L-alanine dehydrogenase (ALAD_L), EC 1.4.1.1
   L-Alanine + H2O + NAD+ -> H+ + NADH + Ammonium + Pyruvate  (cytosol)
   Genes: k141_21_278

9. Aminopeptidase (AMPEP13)
   Ala L asp L + H2O <-> L-Alanine + L-Aspartate  (cytosol)
   Genes: k141_15_116

10. Aminopeptidase (AMPEP14)
   H2O + H+ + Met L ala L C8H16N2O3S <-> L-Alanine + L-Methionine  (cytosol)
   Genes: k141_15_116

11. Aminopeptidase (AMPEP10)
   Gly asp L + H2O <-> L-Aspartate + Glycine  (cytosol)
   Genes: k141_15_116

12. Argininosuccinate synthase, reversible (ARGSS2)
   L-Aspartate + ATP + L-Citrulline -> AMP + N(omega)-(L-Arginino)succinate + Diphosphate + H+  (cytosol)
   Genes: k141_21_58

13. Aminopeptidase (AMPEP1)
   Gly asn L + H2O <-> L-Asparagine + Glycine  (cytosol)
   Genes: k141_15_116

14. Aminopeptidase (AMPEP8)
   Gly glu L + H2O <-> L-Glutamate + Glycine  (cytosol)
   Genes: k141_15_116

15. Ornithine transacetylase (ORNTAC), EC 2.3.1.35
   N2-Acetyl-L-ornithine + L-Glutamate <-> N-Acetyl-L-glutamate + Ornithine  (cytosol)
   Genes: k141_21_53

16. Ornithine carbamoyltransferase (OCBT_2)
   Carbamoyl phosphate + Ornithine <-> L-Citrulline + H+ + Phosphate  (cytosol)
   Genes: k141_21_56

17. Aminopeptidase (AMPEP11)
   Gly pro L C7H12N2O3 + H2O -> Glycine + H+ + L-Proline  (cytosol)
   Genes: k141_15_116

18. Aminopeptidase (AMPEP15)
   H2O + Proline-histidine-glutamine tripeptide -> L-Glutamate + L-Histidine + L-Proline  (cytosol)
   Genes: k141_15_116

19. Aminopeptidase (AMPEP18)
   H2O + Serine-glutamine-glycine tripeptide -> L-Glutamate + Glycine + L-Serine  (cytosol)
   Genes: k141_15_116

20. Aspartate-semialdehyde dehydrogenase (ASAD_1)
   4-Phospho-L-aspartate + NADPH + H+ <-> L-Aspartate 4-semialdehyde + NADP+ + Phosphate  (cytosol)

21. Carbamoyl-phosphate synthase (glutamine-hydrolysing) (CBPS_1)
   2 ATP + L-Glutamine + H2O + Bicarbonate -> 2 ADP + Carbamoyl phosphate + L-Glutamate + 2 H+ + Phosphate  (cytosol)
   Genes: k141_21_489 and k141_21_490

22. Chorismate synthase (CHORS_1)
   5-O-(1-Carboxyvinyl)-3-phosphoshikimate -> Chorismate + Phosphate  (cytosol)
   Genes: k141_21_299

23. Cystathionine gamma-lyase (CYSGL)
   O-Acetyl-L-serine + L-Homocysteine -> Acetate + L-Cystathionine + H+  (cytosol)
   Genes: k141_21_552

24. 3-dehydroquinate synthase (DHQS_2)
   2-Dehydro-3-deoxy-D-arabino-heptonate 7-phosphate -> 3-Dehydroquinate + Phosphate  (cytosol)
   Genes: k141_21_298

25. Homoserine kinase (HSK_2)
   ATP + L-Homoserine -> ADP + O-Phospho-L-homoserine + H+  (cytosol)
   Genes: k141_23_69

26. 3-isopropylmalate dehydrogenase (IPMD_1)
   3-Carboxy-2-hydroxy-4-methylpentanoate + NAD+ -> (2S)-2-isopropyl-3-oxosuccinate + H+ + NADH  (cytosol)
   Genes: k141_12_11

27. (2S)-2-isopropyl-3-oxosuccinate decarboxylation (spontaneous) (IPMD2)
   (2S)-2-isopropyl-3-oxosuccinate + H+ -> 4-Methyl-2-oxopentanoate + CO2  (cytosol)

28. LL-diaminopimelate aminotransferase (LDAPAT), EC 2.6.1.83
   LL-2,6-Diaminoheptanedioate + 2-Oxoglutarate -> L-Glutamate + H2O + H+ + 2,3,4,5-Tetrahydrodipicolinate  (cytosol)
   Genes: k141_21_530

29. L-Histidinol NAD oxidoreductase (LHISO)
   L-Histidinol + NAD+ -> H+ + L-Histidinal + NADH  (cytosol)
   Genes: k141_15_161

30. L-Histidinal NAD oxidoreductase (LHIST)
   H2O + L-Histidinal + NAD+ -> 2 H+ + L-Histidine + NADH  (cytosol)
   Genes: k141_15_161

31. 5-methyltetrahydropteroyltriglutamate methyltransferase (MHPGLUT2)
   S-Adenosyl-L-homocysteine + H+ + 5 Methyltetrahydropteroyltri L glutamate C25H36N8O12 <-> S-Adenosyl-L-methionine + Tetrahydropteroyltri L glutamate C24H34N8O12  (cytosol)
   Genes: k141_21_241

32. Pyridoxal-5-phosphate synthase (PLPS)
   Glyceraldehyde 3-phosphate + L-Glutamine + Alpha-D-Ribose 5-phosphate -> L-Glutamate + 3 H2O + H+ + Phosphate + Pyridoxal 5'-phosphate  (cytosol)
   Genes: k141_23_77 and k141_23_78

33. Pyridoxal-5-phosphate synthase (PLPS_1)
   Glyceraldehyde 3-phosphate + L-Glutamine + D-Ribulose 5-phosphate -> L-Glutamate + 3 H2O + H+ + Phosphate + Pyridoxal 5'-phosphate  (cytosol)
   Genes: k141_23_77 and k141_23_78

34. Phosphoribosyl-ATP pyrophosphatase (PRATPP_1)
   H2O + 1-(5-Phosphoribosyl)-ATP -> Diphosphate + 1-(5-Phosphoribosyl)-AMP + H+  (cytosol)
   Genes: k141_21_107

35. 2 oxobutanoyl coa phosphotransacetylation (PTAILE)
   2-Methylbutanoyl-CoA + Phosphate -> 2 methylbutanoyl p + CoA  (cytosol)
   Genes: k141_21_317

36. 2 methylbutanoyl p acyl kinase (ACKILE)
   2 methylbutanoyl p + ADP -> 2 methyl butanoic acid + ATP  (cytosol)
   Genes: k141_21_316

37. Isovaleryl coa phosphotransacetylation (PTALEU)
   Isovaleryl-CoA + Phosphate -> CoA + Isovaleryl phosphate  (cytosol)
   Genes: k141_21_317

38. Isovaleryl p acyl kinase (ACKLEU)
   ADP + Isovaleryl phosphate -> 3 methylbutanoic acid + ATP  (cytosol)
   Genes: k141_21_316

39. Isobutyryl phosphotransacetylase (PTAVAL)
   Isobutyryl-CoA + Phosphate -> CoA + Isobutyryl phosphate  (cytosol)
   Genes: k141_21_317

40. Isobutyryl p acyl kinase (ACKVAL)
   ADP + Isobutyryl phosphate -> 2 methylpropanoic acid + ATP  (cytosol)
   Genes: k141_21_316

41. 2 methylpropanoic acid transport H symport (2MPAt6)
   2 methylpropanoic acid [cytosol] + H+ [cytosol] <-> 2 methylpropanoic acid [extracellular space] + H+ [extracellular space]

42. Phospho-threonine phosphatase (PTHRP)
   H2O + L-Threonine O-3-phosphate <-> Phosphate + L-Threonine  (cytosol)
   Genes: k141_19_57

43. Phenylpyruvate oxidation chemical (PHPYROX)
   O2 + Phenylpyruvate -> Benzaldehyde + H+ + Oxalate  (cytosol)

Genes: k141_19_90, k141_21_316, k141_21_553, k141_21_278, k141_15_116, k141_21_58, k141_19_281, k141_21_489, k141_21_490, k141_21_299, k141_21_552, k141_21_298, k141_23_69, k141_12_11, k141_21_530, k141_15_161, k141_21_241, k141_21_56, k141_21_53, k141_23_77, k141_23_78, k141_21_107, k141_21_317, k141_19_57